Nucleotide metabolism - Megalobrama amblycephala (Wuchang bream)
KEGG pathway mamb01232
Organism: Megalobrama amblycephala (Wuchang bream) (Eukaryotes > Animals > Fishes > Cypriniformes)
Projected from a reference pathway through KEGG orthologs, so not all of it need apply to this organism.
Class: Pathway map

Deoxyribonucleotide biosynthesis, ADP/GDP/CDP/UDP => dATP/dGTP/dCTP/dUTP (module M00053, complete in this genome):
1) ADP => dADP. dADP + Thioredoxin disulfide + H2O <=> Thioredoxin + ADP (R02017, EC 1.17.4.1). Catalysed by ribonucleoside-diphosphate reductase subunit M1: rrm1 (125252685); ribonucleoside-diphosphate reductase subunit M2: rrm2b (125274873), 125277824.
2) dADP <=> dATP. ATP + dADP <=> ADP + dATP (R01137, EC 2.7.4.6). Catalysed by nucleoside-diphosphate kinase: nme2a (125255083), nme4 (125262291), nme7 (125273930), 125274645, nme6 (125277751), nme3 (125279294); adenylate/nucleoside-diphosphate kinase: ak9 (125278173).
3) New starting compound: GDP => dGDP. dGDP + Thioredoxin disulfide + H2O <=> GDP + Thioredoxin (R02019, EC 1.17.4.1). Catalysed by ribonucleoside-diphosphate reductase subunit M1: rrm1; ribonucleoside-diphosphate reductase subunit M2: rrm2b, 125277824.
4) dGDP <=> dGTP. ATP + dGDP <=> ADP + dGTP (R01857, EC 2.7.4.6). Catalysed by nucleoside-diphosphate kinase: nme2a, nme4, nme7, 125274645, nme6, nme3; adenylate/nucleoside-diphosphate kinase: ak9.
5) New starting compound: CDP => dCDP. dCDP + Thioredoxin disulfide + H2O <=> Thioredoxin + CDP (R02024, EC 1.17.4.1). Catalysed by ribonucleoside-diphosphate reductase subunit M1: rrm1; ribonucleoside-diphosphate reductase subunit M2: rrm2b, 125277824.
6) dCDP <=> dCTP. ATP + dCDP <=> ADP + dCTP (R02326, EC 2.7.4.6). Catalysed by nucleoside-diphosphate kinase: nme2a, nme4, nme7, 125274645, nme6, nme3; adenylate/nucleoside-diphosphate kinase: ak9.
7) New starting compound: UDP <=> dUDP. dUDP + Thioredoxin disulfide + H2O <=> Thioredoxin + UDP (R02018, EC 1.17.4.1). Catalysed by ribonucleoside-diphosphate reductase subunit M1: rrm1; ribonucleoside-diphosphate reductase subunit M2: rrm2b, 125277824.
8) dUDP <=> dUTP. ATP + dUDP <=> ADP + dUTP (R02331, EC 2.7.4.6). Catalysed by nucleoside-diphosphate kinase: nme2a, nme4, nme7, 125274645, nme6, nme3; adenylate/nucleoside-diphosphate kinase: ak9.

Adenine ribonucleotide degradation, AMP => Urate (module M00958, complete in this genome):
1) AMP => IMP. AMP + H2O <=> IMP + Ammonia (R00181, EC 3.5.4.6). Catalysed by AMP deaminase: 125254054, 125254055, ampd2a (125263087), ampd3a (125265797), ampd1 (125279257), ampd2b (125279831).
2) IMP => Inosine. IMP + H2O <=> Inosine + Orthophosphate (R01126, EC 3.1.3.5). Catalysed by 5'-nucleotidase: 125247727, 125255788, 125256846, nt5c1ab (125268978), nt5c2b (125272368), nt5c1aa (125274866), nt5c2a (125276979), 125277088, nt5c1bb (125279010); 5'-nucleotidase: nt5e (125277730), 125277735.
3) From the substrate of step 1: AMP => Adenosine. AMP + H2O <=> Adenosine + Orthophosphate (R00183, EC 3.1.3.5). Catalysed by 5'-nucleotidase: 125247727, 125255788, 125256846, nt5c1ab, nt5c2b, nt5c1aa, nt5c2a, 125277088, nt5c1bb; 5'-nucleotidase: nt5e, 125277735.
4) Adenosine => Inosine. Adenosine + H2O <=> Inosine + Ammonia (R01560, EC 3.5.4.4). Catalysed by adenosine deaminase: ada (125259621); purine-nucleoside/S-methyl-5'-thioadenosine phosphorylase / adenosine deaminase: lacc1 (125269921); adenosine deaminase CECR1: ada2b (125244637), ada2a (125247557).
5) Inosine <=> Hypoxanthine. Inosine + Orthophosphate <=> Hypoxanthine + alpha-D-Ribose 1-phosphate (R01863, EC 2.4.2.1). Catalysed by purine-nucleoside phosphorylase: pnp4b (125243131), pnp5b (125250470), pnp6 (125254750), pnp4a (125256636), pnp5a (125265356); purine-nucleoside/S-methyl-5'-thioadenosine phosphorylase / adenosine deaminase: lacc1.
6) Hypoxanthine => Xanthine. Hypoxanthine + NAD+ + H2O <=> Xanthine + NADH + H+ (R01768, EC 1.17.1.4). Catalysed by xanthine dehydrogenase/oxidase: xdh (125269090). Alternatively: Hypoxanthine + Oxygen + H2O <=> Xanthine + Hydrogen peroxide (R01769, EC 1.17.3.2). Catalysed by xanthine dehydrogenase/oxidase: xdh.
7) Xanthine => Urate. Xanthine + NAD+ + H2O <=> Urate + NADH + H+ (R02103, EC 1.17.1.4). Catalysed by xanthine dehydrogenase/oxidase: xdh. Alternatively: Xanthine + H2O + Oxygen <=> Urate + Hydrogen peroxide (R02107, EC 1.17.3.2). Catalysed by xanthine dehydrogenase/oxidase: xdh.

Pyrimidine deoxyribonucleotide biosynthesis, UDP => dTTP (module M00938, complete in this genome):
1) UDP <=> dUDP. Reaction R02018 (rrm1, rrm2b, 125277824), as in step 7 of module M00053.
2) dUDP <=> dUTP. Reaction R02331 (nme2a, nme4, nme7, 125274645, nme6, nme3, ak9), as in step 8 of module M00053.
3) dUTP => dUMP. dUTP + H2O <=> dUMP + Diphosphate (R02100, EC 3.6.1.23). Catalysed by dUTP diphosphatase: dut (125254096).
4) dUMP => dTMP. dUMP + 5,10-Methylenetetrahydrofolate <=> Dihydrofolate + dTMP (R02101, EC 2.1.1.45). Catalysed by thymidylate synthase: tyms (125265215).
5) dTMP => dTDP. ATP + dTMP <=> ADP + dTDP (R02094, EC 2.7.4.9). Catalysed by dTMP kinase: dtymk (125273885).
6) dTDP <=> dTTP. ATP + dTDP <=> ADP + dTTP (R02093, EC 2.7.4.6). Catalysed by nucleoside-diphosphate kinase: nme2a, nme4, nme7, 125274645, nme6, nme3; adenylate/nucleoside-diphosphate kinase: ak9.

Adenine ribonucleotide biosynthesis, IMP => ADP,ATP (module M00049, complete in this genome):
1) IMP => N6-(1,2-Dicarboxyethyl)-AMP. GTP + IMP + L-Aspartate <=> GDP + Orthophosphate + N6-(1,2-Dicarboxyethyl)-AMP (R01135, EC 6.3.4.4). Catalysed by adenylosuccinate synthase: adss2l (125252192), adss1 (125269256), adss2 (125276754).
2) N6-(1,2-Dicarboxyethyl)-AMP => AMP. N6-(1,2-Dicarboxyethyl)-AMP <=> Fumarate + AMP (R01083, EC 4.3.2.2). Catalysed by adenylosuccinate lyase: adsl (125273269).
3) AMP <=> ADP. ATP + AMP <=> 2 ADP (R00127, EC 2.7.4.3). Catalysed by adenylate kinase: ak5 (125250407), ak8 (125266736), ak5l (125267617), ak1 (125267655), ak7b (125268533), ak4 (125273970), ak2 (125274924); adenylate kinase: ak6 (125266693); adenylate/nucleoside-diphosphate kinase: ak9. Alternatively: Nucleoside triphosphate + AMP <=> NDP + ADP (R00333, EC 2.7.4.10). Catalysed by nucleoside-triphosphate--adenylate kinase: ak3 (125257782).
4) ADP <=> ATP. ATP + NDP <=> ADP + Nucleoside triphosphate (R00331, EC 2.7.4.6). Catalysed by nucleoside-diphosphate kinase: nme2a, nme4, nme7, 125274645, nme6, nme3; adenylate/nucleoside-diphosphate kinase: ak9.

Guanine ribonucleotide biosynthesis, IMP => GDP,GTP (module M00050, complete in this genome):
1) IMP => Xanthosine 5'-phosphate. IMP + NAD+ + H2O <=> Xanthosine 5'-phosphate + NADH + H+ (R01130, EC 1.1.1.205). Catalysed by IMP dehydrogenase: impdh1b (125246252), impdh1a (125254231), impdh2 (125279872).
2) Xanthosine 5'-phosphate => GMP. ATP + Xanthosine 5'-phosphate + Ammonia <=> AMP + Diphosphate + GMP (R01230, EC 6.3.5.2). Catalysed by GMP synthase (glutamine-hydrolysing): gmps (125254145). Alternatively: ATP + Xanthosine 5'-phosphate + L-Glutamine + H2O <=> AMP + Diphosphate + GMP + L-Glutamate (R01231, EC 6.3.5.2). Catalysed by GMP synthase (glutamine-hydrolysing): gmps.
3) GMP <=> GDP. ATP + GMP <=> ADP + GDP (R00332, EC 2.7.4.8). Catalysed by guanylate kinase: guk1a (125250166), guk1b (125280735).
4) GDP <=> GTP. ATP + GDP <=> ADP + GTP (R00330, EC 2.7.4.6). Catalysed by nucleoside-diphosphate kinase: nme2a, nme4, nme7, 125274645, nme6, nme3; adenylate/nucleoside-diphosphate kinase: ak9.

Pyrimidine ribonucleotide biosynthesis, UMP => UDP/UTP,CDP/CTP (module M00052, complete in this genome):
1) UMP <=> UDP. ATP + UMP <=> ADP + UDP (R00158, EC 2.7.4.14). Catalysed by UMP-CMP kinase: cmpk1 (125250947); UMP-CMP kinase 2, mitochondrial: cmpk2 (125269332).
2) UDP <=> UTP. ATP + UDP <=> ADP + UTP (R00156, EC 2.7.4.6). Catalysed by nucleoside-diphosphate kinase: nme2a, nme4, nme7, 125274645, nme6, nme3; adenylate/nucleoside-diphosphate kinase: ak9.
3) UTP => CTP. ATP + UTP + Ammonia <=> ADP + Orthophosphate + CTP (R00571, EC 6.3.4.2). Catalysed by CTP synthase: ctps1b (125242853), ctps1a (125275244). Alternatively: ATP + UTP + L-Glutamine + H2O <=> ADP + Orthophosphate + CTP + L-Glutamate (R00573, EC 6.3.4.2). Catalysed by CTP synthase: ctps1b, ctps1a.
4) CTP <=> CDP. ATP + CDP <=> ADP + CTP (R00570, EC 2.7.4.6). Catalysed by nucleoside-diphosphate kinase: nme2a, nme4, nme7, 125274645, nme6, nme3; adenylate/nucleoside-diphosphate kinase: ak9.

Guanine ribonucleotide degradation, GMP => Urate (module M00959, complete in this genome):
1) GMP => Guanosine. GMP + H2O <=> Guanosine + Orthophosphate (R01227, EC 3.1.3.5). Catalysed by 5'-nucleotidase: 125247727, 125255788, 125256846, nt5c1ab, nt5c2b, nt5c1aa, nt5c2a, 125277088, nt5c1bb; 5'-nucleotidase: nt5e, 125277735.
2) Guanosine <=> Guanine. Guanosine + Orthophosphate <=> Guanine + alpha-D-Ribose 1-phosphate (R02147, EC 2.4.2.1). Catalysed by purine-nucleoside phosphorylase: pnp4b, pnp5b, pnp6, pnp4a, pnp5a; purine-nucleoside/S-methyl-5'-thioadenosine phosphorylase / adenosine deaminase: lacc1.
3) Guanine => Xanthine. Guanine + H2O <=> Xanthine + Ammonia (R01676, EC 3.5.4.3). Catalysed by guanine deaminase: gda (125266673).
4) Xanthine => Urate. Reaction R02103 (xdh), as in step 7 of module M00958. Alternatively: Reaction R02107 (xdh), as in step 7 of module M00958.

Further reactions:
* ADP => AMP. ADP + H2O <=> AMP + Orthophosphate (R00122, EC 3.6.1.5). Catalysed by apyrase: entpd3 (125244153), 125249132, entpd1 (125255114), entpd8 (125273805).
* Adenine <=> AMP. AMP + Diphosphate <=> Adenine + 5-Phospho-alpha-D-ribose 1-diphosphate (R00190, EC 2.4.2.7). Catalysed by adenine phosphoribosyltransferase: aprt (125265851).
* Hypoxanthine => IMP. IMP + Diphosphate <=> Hypoxanthine + 5-Phospho-alpha-D-ribose 1-diphosphate (R01132, EC 2.4.2.8). Catalysed by hypoxanthine phosphoribosyltransferase: hprt1l (125248027), hprt1 (125259138).
* GDP => GMP. GDP + H2O <=> GMP + Orthophosphate (R00328, EC 3.6.1.5, 3.6.1.6). Catalysed by apyrase: entpd3, 125249132, entpd1, entpd8; ectonucleoside triphosphate diphosphohydrolase 5/6: entpd6 (125268798), entpd5a (125269015); soluble calcium-activated nucleotidase 1: cant1a (125243242), cant1b (125256135); ectonucleoside triphosphate diphosphohydrolase 4: entpd4 (125280412).
* GMP => IMP. IMP + Ammonia + NADP+ <=> GMP + NADPH + H+ (R01134, EC 1.7.1.7). Catalysed by GMP reductase: gmpr2 (125264507), gmpr (125274855).
* Deoxyguanosine => dGMP. ATP + Deoxyguanosine <=> ADP + dGMP (R01967, EC 2.7.1.113). Catalysed by deoxycitidine/deoxyadenosine/deoxyguanosine kinase: zgc:110540 (125252607), dck (125253045); deoxyguanosine kinase: dguok (125267630).
* dGMP => Deoxyguanosine. dGMP + H2O <=> Deoxyguanosine + Orthophosphate (R01968, EC 3.1.3.5, 3.1.3.89). Catalysed by 5'-nucleotidase: 125247727, 125255788, 125256846, nt5c1ab, nt5c2b, nt5c1aa, nt5c2a, 125277088, nt5c1bb; 5'-deoxynucleotidase: hddc2 (125278383); 5'-nucleotidase: nt5e, 125277735.
* Deoxyguanosine <=> Guanine. Deoxyguanosine + Orthophosphate <=> Guanine + 2-Deoxy-D-ribose 1-phosphate (R01969, EC 2.4.2.1). Catalysed by purine-nucleoside phosphorylase: pnp4b, pnp5b, pnp6, pnp4a, pnp5a.
* Guanine => GMP. GMP + Diphosphate <=> Guanine + 5-Phospho-alpha-D-ribose 1-diphosphate (R01229, EC 2.4.2.8). Catalysed by hypoxanthine phosphoribosyltransferase: hprt1l, hprt1.
* dGMP <=> dGDP. ATP + dGMP <=> ADP + dGDP (R02090, EC 2.7.4.8). Catalysed by guanylate kinase: guk1a, guk1b.
* CDP => CMP. CDP + H2O <=> CMP + Orthophosphate (R00514, EC 3.6.1.5). Catalysed by apyrase: entpd3, 125249132, entpd1, entpd8.
* UMP => Uridine. UMP + H2O <=> Uridine + Orthophosphate (R00963, EC 3.1.3.5). Catalysed by 5'-nucleotidase: 125247727, 125255788, 125256846, nt5c1ab, nt5c2b, nt5c1aa, nt5c2a, 125277088, nt5c1bb; 5'-nucleotidase: nt5e, 125277735.
* Uridine => UMP. ATP + Uridine <=> ADP + UMP (R00964, EC 2.7.1.48). Catalysed by uridine kinase: uck2b (125250698), uck1 (125252753), uckl1b (125259579), si:ch211-243j20.2 (125278358), uck2a (125279353), uckl1a (125280604).
* Uridine => UMP. GTP + Uridine <=> GDP + UMP (R00968, EC 2.7.1.48). Catalysed by uridine kinase: uck2b, uck1, uckl1b, si:ch211-243j20.2, uck2a, uckl1a.
* Uridine <=> Uracil. Uridine + Orthophosphate <=> Uracil + alpha-D-Ribose 1-phosphate (R01876, EC 2.4.2.3). Catalysed by uridine phosphorylase: upp1 (125243717), upp2 (125251124).
* CMP => Cytidine. CMP + H2O <=> Cytidine + Orthophosphate (R00511, EC 3.1.3.5, 3.1.3.91). Catalysed by 5'-nucleotidase: 125247727, 125255788, 125256846, nt5c1ab, nt5c2b, nt5c1aa, nt5c2a, 125277088, nt5c1bb; 5'-nucleotidase: nt5e, 125277735; 7-methylguanosine nucleotidase: nt5c3a (125243293), 125278730.
* Cytidine => CMP. ATP + Cytidine <=> ADP + CMP (R00513, EC 2.7.1.48). Catalysed by uridine kinase: uck2b, uck1, uckl1b, si:ch211-243j20.2, uck2a, uckl1a.
* CMP <=> CDP. ATP + CMP <=> ADP + CDP (R00512, EC 2.7.4.14). Catalysed by UMP-CMP kinase: cmpk1; UMP-CMP kinase 2, mitochondrial: cmpk2.
* Cytidine => CMP. GTP + Cytidine <=> GDP + CMP (R00517, EC 2.7.1.48). Catalysed by uridine kinase: uck2b, uck1, uckl1b, si:ch211-243j20.2, uck2a, uckl1a.
* Cytidine => Uridine. Cytidine + H2O <=> Uridine + Ammonia (R01878, EC 3.5.4.5). Catalysed by cytidine deaminase: cdab (125256367), 125260072, 125260609, zgc:103586 (125265540).
* dCTP => dCMP. dCTP + H2O <=> dCMP + Diphosphate (R01668, EC 3.6.1.12). Catalysed by dCTP diphosphatase: dctpp1 (125272682).
* dCMP => dUMP. dCMP + H2O <=> dUMP + Ammonia (R01663, EC 3.5.4.12). Catalysed by dCMP deaminase: dctd (125272120).
* dUMP => dUDP. ATP + dUMP <=> ADP + dUDP (R02098, EC 2.7.4.9). Catalysed by dTMP kinase: dtymk.
* dUMP => Deoxyuridine. dUMP + H2O <=> Deoxyuridine + Orthophosphate (R02102, EC 3.1.3.5, 3.1.3.89). Catalysed by 5'-nucleotidase: 125247727, 125255788, 125256846, nt5c1ab, nt5c2b, nt5c1aa, nt5c2a, 125277088, nt5c1bb; 5'-deoxynucleotidase: hddc2; 5'-nucleotidase: nt5e, 125277735.
* Deoxyuridine => dUMP. ATP + Deoxyuridine <=> ADP + dUMP (R02099, EC 2.7.1.21). Catalysed by thymidine kinase: tk1 (125256138), tk2 (125264868).
* dCMP => Deoxycytidine. dCMP + H2O <=> Deoxycytidine + Orthophosphate (R01664, EC 3.1.3.5, 3.1.3.89). Catalysed by 5'-nucleotidase: 125247727, 125255788, 125256846, nt5c1ab, nt5c2b, nt5c1aa, nt5c2a, 125277088, nt5c1bb; 5'-deoxynucleotidase: hddc2; 5'-nucleotidase: nt5e, 125277735.
* Deoxycytidine => dCMP. ATP + Deoxycytidine <=> ADP + dCMP (R01666, EC 2.7.1.74). Catalysed by deoxycitidine/deoxyadenosine/deoxyguanosine kinase: zgc:110540, dck.
* dCMP <=> dCDP. ATP + dCMP <=> ADP + dCDP (R01665, EC 2.7.4.14). Catalysed by UMP-CMP kinase: cmpk1; UMP-CMP kinase 2, mitochondrial: cmpk2.
* Deoxycytidine => Deoxyuridine. Deoxycytidine + H2O <=> Deoxyuridine + Ammonia (R02485, EC 3.5.4.5). Catalysed by cytidine deaminase: cdab, 125260072, 125260609, zgc:103586.
* dTMP => Thymidine. dTMP + H2O <=> Thymidine + Orthophosphate (R01569, EC 3.1.3.5, 3.1.3.89). Catalysed by 5'-nucleotidase: 125247727, 125255788, 125256846, nt5c1ab, nt5c2b, nt5c1aa, nt5c2a, 125277088, nt5c1bb; 5'-deoxynucleotidase: hddc2; 5'-nucleotidase: nt5e, 125277735.
* Thymidine => dTMP. ATP + Thymidine <=> ADP + dTMP (R01567, EC 2.7.1.21). Catalysed by thymidine kinase: tk1, tk2.
* Thymidine <=> Thymine. Thymidine + Orthophosphate <=> Thymine + 2-Deoxy-D-ribose 1-phosphate (R01570, EC 2.4.2.4). Catalysed by thymidine phosphorylase: 125244855.
* dTDP => dTMP. dTDP + H2O <=> dTMP + Orthophosphate (R02092, EC 3.6.1.5). Catalysed by apyrase: entpd3, 125249132, entpd1, entpd8.
* dTTP => dTDP. dTTP + H2O <=> dTDP + Orthophosphate (R02095, EC 3.6.1.5). Catalysed by apyrase: entpd3, 125249132, entpd1, entpd8.
* dTTP => dTMP. dTTP + H2O <=> dTMP + Diphosphate (R11323, EC 3.6.1.9, 3.6.1.-). Catalysed by ectonucleotide pyrophosphatase/phosphodiesterase family member 1/3: 125275982, enpp1 (125278983); putative bifunctional nucleoside triphosphate pyrophosphatase / methyltransferase: asmtl (125270148).
* Adenosine <=> AMP. ATP + Adenosine <=> ADP + AMP (R00185, EC 2.7.1.20). Catalysed by adenosine kinase: adkb (125255196), adka (125276911).
* Adenosine <=> Adenine. Adenosine + Orthophosphate <=> Adenine + alpha-D-Ribose 1-phosphate (R01561, EC 2.4.2.1). Catalysed by purine-nucleoside phosphorylase: pnp4b, pnp5b, pnp6, pnp4a, pnp5a; purine-nucleoside/S-methyl-5'-thioadenosine phosphorylase / adenosine deaminase: lacc1.
* Xanthine => Xanthosine 5'-phosphate. Xanthosine 5'-phosphate + Diphosphate <=> Xanthine + 5-Phospho-alpha-D-ribose 1-diphosphate (R02142, EC 2.4.2.8). Catalysed by hypoxanthine phosphoribosyltransferase: hprt1l, hprt1.
* Xanthosine 5'-phosphate => Xanthosine. Xanthosine 5'-phosphate + H2O <=> Xanthosine + Orthophosphate (R02719, EC 3.1.3.5). Catalysed by 5'-nucleotidase: 125247727, 125255788, 125256846, nt5c1ab, nt5c2b, nt5c1aa, nt5c2a, 125277088, nt5c1bb; 5'-nucleotidase: nt5e, 125277735.
* Xanthosine <=> Xanthine. Xanthosine + Orthophosphate <=> Xanthine + alpha-D-Ribose 1-phosphate (R02297, EC 2.4.2.1). Catalysed by purine-nucleoside phosphorylase: pnp4b, pnp5b, pnp6, pnp4a, pnp5a.
* ATP => ADP. ATP + H2O <=> ADP + Orthophosphate (R00086, EC 3.6.1.15, 3.6.1.5, 3.6.1.-). Catalysed by adenosinetriphosphatase: entpd2a.1 (125266730), entpd2a.2 (125266731); apyrase: entpd3, 125249132, entpd1, entpd8; nucleoside-triphosphatase: ntpcr (125276455).
* ATP => AMP. ATP + H2O <=> AMP + Diphosphate (R00087, EC 3.6.1.9). Catalysed by ectonucleotide pyrophosphatase/phosphodiesterase family member 1/3: 125275982, enpp1.
* GTP => GDP. GTP + H2O <=> GDP + Orthophosphate (R00335, EC 3.6.1.5). Catalysed by apyrase: entpd3, 125249132, entpd1, entpd8.
* GTP => GMP. GTP + H2O <=> GMP + Diphosphate (R00426, EC 3.6.1.9). Catalysed by ectonucleotide pyrophosphatase/phosphodiesterase family member 1/3: 125275982, enpp1.
* UTP => UDP. UTP + H2O <=> UDP + Orthophosphate (R00159, EC 3.6.1.5). Catalysed by apyrase: entpd3, 125249132, entpd1, entpd8.
* UTP => UMP. UTP + H2O <=> UMP + Diphosphate (R00662, EC 3.6.1.9, 3.6.1.-). Catalysed by ectonucleotide pyrophosphatase/phosphodiesterase family member 1/3: 125275982, enpp1; putative bifunctional nucleoside triphosphate pyrophosphatase / methyltransferase: asmtl.
* CTP => CMP. CTP + H2O <=> CMP + Diphosphate (R00515, EC 3.6.1.9, 3.6.1.-). Catalysed by ectonucleotide pyrophosphatase/phosphodiesterase family member 1/3: 125275982, enpp1; putative bifunctional nucleoside triphosphate pyrophosphatase / methyltransferase: asmtl.
* CTP => CDP. CTP + H2O <=> CDP + Orthophosphate (R00569, EC 3.6.1.5). Catalysed by apyrase: entpd3, 125249132, entpd1, entpd8.
* XTP => Xanthosine 5'-phosphate. XTP + H2O <=> Xanthosine 5'-phosphate + Diphosphate (R02720, EC 3.6.1.66). Catalysed by XTP/dITP diphosphohydrolase: itpa (125279089).
* dIDP <=> dITP. ATP + dIDP <=> ADP + dITP (R03530, EC 2.7.4.6). Catalysed by nucleoside-diphosphate kinase: nme2a, nme4, nme7, 125274645, nme6, nme3; adenylate/nucleoside-diphosphate kinase: ak9.
* dITP => 2'-Deoxyinosine 5'-phosphate. dITP + H2O <=> 2'-Deoxyinosine 5'-phosphate + Diphosphate (R03531, EC 3.6.1.66). Catalysed by XTP/dITP diphosphohydrolase: itpa.
* 2'-Deoxyinosine 5'-phosphate => Deoxyinosine. 2'-Deoxyinosine 5'-phosphate + H2O <=> Deoxyinosine + Orthophosphate (R12958, EC 3.1.3.5, 3.1.3.89). Catalysed by 5'-nucleotidase: 125247727, 125255788, 125256846, nt5c1ab, nt5c2b, nt5c1aa, nt5c2a, 125277088, nt5c1bb; 5'-deoxynucleotidase: hddc2; 5'-nucleotidase: nt5e, 125277735.
* Deoxyinosine <=> Hypoxanthine. Deoxyinosine + Orthophosphate <=> Hypoxanthine + 2-Deoxy-D-ribose 1-phosphate (R02748, EC 2.4.2.1). Catalysed by purine-nucleoside phosphorylase: pnp4b, pnp5b, pnp6, pnp4a, pnp5a.
* dIDP => 2'-Deoxyinosine 5'-phosphate. dIDP + H2O <=> 2'-Deoxyinosine 5'-phosphate + Orthophosphate (R10235, EC 3.6.1.64). Catalysed by U8 snoRNA-decapping enzyme: zgc:103759 (125260652).
* ITP => IDP. ITP + H2O <=> IDP + Orthophosphate (R00719, EC 3.6.1.5). Catalysed by apyrase: entpd3, 125249132, entpd1, entpd8.
* IDP <=> ITP. ATP + IDP <=> ADP + ITP (R00722, EC 2.7.4.6). Catalysed by nucleoside-diphosphate kinase: nme2a, nme4, nme7, 125274645, nme6, nme3; adenylate/nucleoside-diphosphate kinase: ak9.
* IDP => IMP. IDP + H2O <=> IMP + Orthophosphate (R00961, EC 3.6.1.5, 3.6.1.6, 3.6.1.64). Catalysed by apyrase: entpd3, 125249132, entpd1, entpd8; ectonucleoside triphosphate diphosphohydrolase 5/6: entpd6, entpd5a; soluble calcium-activated nucleotidase 1: cant1a, cant1b; ectonucleoside triphosphate diphosphohydrolase 4: entpd4; U8 snoRNA-decapping enzyme: zgc:103759.
* dAMP <=> dADP. ATP + dAMP <=> ADP + dADP (R01547, EC 2.7.4.3). Catalysed by adenylate kinase: ak5, ak8, ak5l, ak1, ak7b, ak4, ak2; adenylate kinase: ak6; adenylate/nucleoside-diphosphate kinase: ak9.
* dAMP => Deoxyadenosine. dAMP + H2O <=> Deoxyadenosine + Orthophosphate (R02088, EC 3.1.3.5, 3.1.3.89). Catalysed by 5'-nucleotidase: 125247727, 125255788, 125256846, nt5c1ab, nt5c2b, nt5c1aa, nt5c2a, 125277088, nt5c1bb; 5'-deoxynucleotidase: hddc2; 5'-nucleotidase: nt5e, 125277735.
* Deoxyadenosine => dAMP. ATP + Deoxyadenosine <=> ADP + dAMP (R02089, EC 2.7.1.76). Catalysed by deoxycitidine/deoxyadenosine/deoxyguanosine kinase: zgc:110540, dck.
* Deoxyadenosine => Deoxyinosine. Deoxyadenosine + H2O <=> Deoxyinosine + Ammonia (R02556, EC 3.5.4.4). Catalysed by adenosine deaminase: ada; adenosine deaminase CECR1: ada2b, ada2a.
* Deoxyadenosine <=> Adenine. Deoxyadenosine + Orthophosphate <=> Adenine + 2-Deoxy-D-ribose 1-phosphate (R02557, EC 2.4.2.1). Catalysed by purine-nucleoside phosphorylase: pnp4b, pnp5b, pnp6, pnp4a, pnp5a.

Modules complete in this genome:
* Adenine ribonucleotide biosynthesis, IMP => ADP,ATP (M00049)
* Guanine ribonucleotide biosynthesis, IMP => GDP,GTP (M00050)
* Pyrimidine ribonucleotide biosynthesis, UMP => UDP/UTP,CDP/CTP (M00052)
* Deoxyribonucleotide biosynthesis, ADP/GDP/CDP/UDP => dATP/dGTP/dCTP/dUTP (M00053)
* Pyrimidine deoxyribonucleotide biosynthesis, UDP => dTTP (M00938)
* Guanine ribonucleotide degradation, GMP => Urate (M00959)
* Adenine ribonucleotide degradation, AMP => Urate (M00958)
